Synthesis and degradation of ketone bodies in Agrobacterium vitis (strain S4 / ATCC BAA-846)
Subsystem of Path2Models BMID000000141684, a genome-scale metabolic model of Agrobacterium vitis (strain S4 / ATCC BAA-846). It holds 4 reactions and 10 genes.
The model assigns no subsystems; reactions are grouped by the KEGG pathway of their KEGG reaction, so a group may be only a fragment of its pathway. Arrows are two-way because the pipeline did not curate directions.

reaction | equation | compartment | EC | gene rule | PMID
MNXR943_i: (R)-3-Hydroxybutanoate:NAD+ oxidoreductase | (R)-3-hydroxybutanoate + NAD(+) ⇌ H(+) + NADH(2-) + acetoacetate | intracellular | 1.1.1.30 | Avi_3319 or MetaCyc_GH2Y_2476_MONOMER | -
MNXR2984_i: (S)-3-hydroxy-3-methylglutaryl-CoA acetoacetate-lyase (acetyl-CoA-forming) | acetoacetate + acetyl-CoA(4-) ⇌ (3S)-3-hydroxy-3-methylglutaryl-CoA(5-) | intracellular | 4.1.3.4 | Avi_7692 or MetaCyc_GH2Y_4927_MONOMER | -
MNXR3946_i: succinyl-CoA:acetoacetate CoA-transferase | acetoacetate + succinyl-CoA(5-) ⇌ acetoacetyl-CoA(4-) + succinate(2-) | intracellular | 2.8.3.5 | Avi_5436 or Avi_5437 or Avi_7413 | -
MNXR341_i: Acetyl-CoA:acetyl-CoA C-acetyltransferase | CoA + acetoacetyl-CoA(4-) ⇌ 2 acetyl-CoA(4-) | intracellular | 2.3.1.16, 2.3.1.9 | Avi_0598 or Avi_4344 or Avi_7411 | -